One subsystem of AGORA2 Salmonella enterica subsp enterica serovar Agona str 69 H 06, a genome-scale metabolic model of Salmonella enterica subsp enterica serovar Agona str 69 H 06, version 2.01: 206 reactions and 66 genes (part 2 of 2).

106. isotetradecanoyl-glycerol-3-phosphate O-acyltransferase, EC 2.3.1.15
   Glycerol 3-phosphate + proton + fa1coa,Iso-C14:0 CoA Isotetradecanoyl-CoA → 1-isotetradecanoyl-sn-glycerol 3-phosphate (12-methyl-tridecanoyl, iso-C14) + Coenzyme A  (cytosol)
   Genes: (SA69_RS14535 or WP_001272784.1) or (SA69_RS25360 and SA69_RS22945)
   MetaNetX MNXR28664

107. isotetradecanoyl-1-acylglycerol-3-phosphate O-acyltransferase, EC 2.3.1.51
   1-isotetradecanoyl-sn-glycerol 3-phosphate (12-methyl-tridecanoyl, iso-C14) + fa1coa,Iso-C14:0 CoA Isotetradecanoyl-CoA → Coenzyme A + proton + 1,2-diisotetradecanoyl-sn-glycerol 3-phosphate (12-methyl-tridecanoyl, iso-C14)  (cytosol)
   Genes: SA69_RS24330 or WP_000965730.1
   MetaNetX MNXR28673

108. isotetradecanoyl-phosphatidate cytidylyltransferase, EC 2.7.7.41
   CTP + proton + 1,2-diisotetradecanoyl-sn-glycerol 3-phosphate (12-methyl-tridecanoyl, iso-C14) → CDP-1,2-diisotetradecanoylglycerol (12-methyl-tridecanoyl, iso-C14) + Diphosphate  (cytosol)
   Genes: SA69_RS27550 or WP_000922422.1
   MetaNetX MNXR80503

109. isotetradecanoyl-CDPdiacylglycerolsn-glycerol-3-phosphate 3-phosphatidyltransferase, EC 2.7.8.5
   CDP-1,2-diisotetradecanoylglycerol (12-methyl-tridecanoyl, iso-C14) + Glycerol 3-phosphate → CMP + proton + Phosphatidylglycerophosphate (12-methyltridecanoyl, iso-C14)  (cytosol)
   Genes: WP_001160192.1 or SA69_RS15080
   MetaNetX MNXR28718

110. isotetradecanoyl-Phosphatidylglycerophosphate phosphohydrolase, EC 3.1.3.27
   Water + Phosphatidylglycerophosphate (12-methyltridecanoyl, iso-C14) → Phosphatidylglycerol (12-methyltridecanoyl, iso-C14) + hydrogenphosphate  (cytosol)
   Genes: (WP_000154063.1 or SA69_RS26635) or (WP_000948651.1 or SA69_RS24640)
   MetaNetX MNXR28724

111. isotetradecanoyl-CDPdiacylglycerol-serine O-phosphatidyltransferase, EC 2.7.8.8
   CDP-1,2-diisotetradecanoylglycerol (12-methyl-tridecanoyl, iso-C14) + L-serine → CMP + proton + Phosphatidylserine (12-methyl-tridecanoyl, iso-C14)  (cytosol)
   Genes: SA69_RS20420
   MetaNetX MNXR28685

112. isotetradecanoyl-phosphatidylserine decarboxylase, EC 4.1.1.65
   proton + Phosphatidylserine (12-methyl-tridecanoyl, iso-C14) → Carbon dioxide + Phosphatidylethanolamine (12-methyl-tridecanoyl, iso-C14)  (cytosol)
   Genes: SA69_RS09100
   MetaNetX MNXR28691

113. isopentadecanoyl-glycerol-3-phosphate O-acyltransferase, EC 2.3.1.15
   Glycerol 3-phosphate + proton + fa3coa,Iso-C15:0 CoA Isopentadecanoyl-CoA → 1-isopentadecanoyl-sn-glycerol 3-phosphate (13-methyl-tetradecanoyl, iso-C15) + Coenzyme A  (cytosol)
   Genes: (SA69_RS14535 or WP_001272784.1) or (SA69_RS22945 and SA69_RS25360)
   MetaNetX MNXR28665

114. isopentadecanoyl-1-acylglycerol-3-phosphate O-acyltransferase, EC 2.3.1.51
   1-isopentadecanoyl-sn-glycerol 3-phosphate (13-methyl-tetradecanoyl, iso-C15) + fa3coa,Iso-C15:0 CoA Isopentadecanoyl-CoA → Coenzyme A + proton + 1,2-diisopentadecanoyl-sn-glycerol 3-phosphate (13-methyl-tetradecanoyl, iso-C15)  (cytosol)
   Genes: SA69_RS24330 or WP_000965730.1
   MetaNetX MNXR28674

115. isopentadecanoyl-phosphatidate cytidylyltransferase, EC 2.7.7.41
   CTP + proton + 1,2-diisopentadecanoyl-sn-glycerol 3-phosphate (13-methyl-tetradecanoyl, iso-C15) → CDP-1,2-diisopentadecanoylglycerol (13-methyl-tetradecanoyl, iso-C15) + Diphosphate  (cytosol)
   Genes: WP_000922422.1 or SA69_RS27550
   MetaNetX MNXR80504

116. isopentadecanoyl-CDPdiacylglycerolsn-glycerol-3-phosphate 3-phosphatidyltransferase, EC 2.7.8.5
   CDP-1,2-diisopentadecanoylglycerol (13-methyl-tetradecanoyl, iso-C15) + Glycerol 3-phosphate → CMP + proton + Phosphatidylglycerophosphate (13-methyltetradecanoyl, iso-C15)  (cytosol)
   Genes: WP_001160192.1 or SA69_RS15080
   MetaNetX MNXR28719

117. isopentadecanoyl-Phosphatidylglycerophosphate phosphohydrolase, EC 3.1.3.27
   Water + Phosphatidylglycerophosphate (13-methyltetradecanoyl, iso-C15) → Phosphatidylglycerol (13-methyltetradecanoyl, iso-C15) + hydrogenphosphate  (cytosol)
   Genes: (WP_000154063.1 or SA69_RS26635) or (SA69_RS24640 or WP_000948651.1)
   MetaNetX MNXR28725

118. isopentadecanoyl-CDPdiacylglycerol-serine O-phosphatidyltransferase, EC 2.7.8.8
   CDP-1,2-diisopentadecanoylglycerol (13-methyl-tetradecanoyl, iso-C15) + L-serine → CMP + proton + Phosphatidylserine (13-methyl-tetradecanoyl, iso-C15)  (cytosol)
   Genes: SA69_RS20420
   MetaNetX MNXR28686

119. isopentadecanoyl-phosphatidylserine decarboxylase, EC 4.1.1.65
   proton + Phosphatidylserine (13-methyl-tetradecanoyl, iso-C15) → Carbon dioxide + Phosphatidylethanolamine (13-methyl-tetradecanoyl, iso-C15)  (cytosol)
   Genes: SA69_RS09100
   MetaNetX MNXR28692

120. isohexadecanoyl-glycerol-3-phosphate O-acyltransferase, EC 2.3.1.15
   Glycerol 3-phosphate + proton + fa6coa,Iso-C16:0 CoA Isohexadecanoyl-CoA → 1-isohexadecanoyl-sn-glycerol 3-phosphate (14-methyl-pentadecanoyl, iso-C16) + Coenzyme A  (cytosol)
   Genes: (SA69_RS14535 or WP_001272784.1) or (SA69_RS25360 and SA69_RS22945)
   MetaNetX MNXR28667

121. isohexadecanoyl-1-acylglycerol-3-phosphate O-acyltransferase, EC 2.3.1.51
   1-isohexadecanoyl-sn-glycerol 3-phosphate (14-methyl-pentadecanoyl, iso-C16) + fa6coa,Iso-C16:0 CoA Isohexadecanoyl-CoA → Coenzyme A + proton + 1,2-diisohexadecanoyl-sn-glycerol 3-phosphate (14-methyl-pentadecanoyl, iso-C16)  (cytosol)
   Genes: WP_000965730.1 or SA69_RS24330
   MetaNetX MNXR28676

122. isohexadecanoyl-phosphatidate cytidylyltransferase, EC 2.7.7.41
   CTP + proton + 1,2-diisohexadecanoyl-sn-glycerol 3-phosphate (14-methyl-pentadecanoyl, iso-C16) → CDP-1,2-diisohexadecanoylglycerol (14-methyl-pentadecanoyl, iso-C16) + Diphosphate  (cytosol)
   Genes: WP_000922422.1 or SA69_RS27550
   MetaNetX MNXR80506

123. isohexadecanoyl-CDPdiacylglycerolsn-glycerol-3-phosphate 3-phosphatidyltransferase, EC 2.7.8.5
   CDP-1,2-diisohexadecanoylglycerol (14-methyl-pentadecanoyl, iso-C16) + Glycerol 3-phosphate → CMP + proton + Phosphatidylglycerophosphate (14-methylpentadecanoyl, iso-C16)  (cytosol)
   Genes: WP_001160192.1 or SA69_RS15080
   MetaNetX MNXR28721

124. isohexadecanoyl-Phosphatidylglycerophosphate phosphohydrolase, EC 3.1.3.27
   Water + Phosphatidylglycerophosphate (14-methylpentadecanoyl, iso-C16) → Phosphatidylglycerol (14-methylpentadecanoyl, iso-C16) + hydrogenphosphate  (cytosol)
   Genes: (SA69_RS26635 or WP_000154063.1) or (SA69_RS24640 or WP_000948651.1)
   MetaNetX MNXR28727

125. isohexadecanoyl-CDPdiacylglycerol-serine O-phosphatidyltransferase, EC 2.7.8.8
   CDP-1,2-diisohexadecanoylglycerol (14-methyl-pentadecanoyl, iso-C16) + L-serine → CMP + proton + Phosphatidylserine (14-methyl-pentadecanoyl, iso-C16)  (cytosol)
   Genes: SA69_RS20420
   MetaNetX MNXR28688

126. isohexadecanoyl-phosphatidylserine decarboxylase, EC 4.1.1.65
   proton + Phosphatidylserine (14-methyl-pentadecanoyl, iso-C16) → Carbon dioxide + Phosphatidylethanolamine (14-methyl-pentadecanoyl, iso-C16)  (cytosol)
   Genes: SA69_RS09100
   MetaNetX MNXR28694

127. isoheptadecanoyl-glycerol-3-phosphate O-acyltransferase, EC 2.3.1.15
   Glycerol 3-phosphate + fa11coa, Iso-C17:0 CoA Isoheptadecanoyl-CoA → 1-isoheptadecanoyl-sn-glycerol 3-phosphate (15-methyl-hexadecanoyl, iso-C17) + Coenzyme A  (cytosol)
   Genes: (SA69_RS14535 or WP_001272784.1) or (SA69_RS22945 and SA69_RS25360)
   MetaNetX MNXR28662

128. isoheptadecanoyl-1-acylglycerol-3-phosphate O-acyltransferase, EC 2.3.1.51
   1-isoheptadecanoyl-sn-glycerol 3-phosphate (15-methyl-hexadecanoyl, iso-C17) + fa11coa, Iso-C17:0 CoA Isoheptadecanoyl-CoA → Coenzyme A + 1,2-diisoheptadecanoyl-sn-glycerol 3-phosphate (15-methyl-hexadecanoyl, iso-C17)  (cytosol)
   Genes: SA69_RS24330 or WP_000965730.1
   MetaNetX MNXR28672

129. isoheptadecanoyl-phosphatidate cytidylyltransferase, EC 2.7.7.41
   CTP + proton + 1,2-diisoheptadecanoyl-sn-glycerol 3-phosphate (15-methyl-hexadecanoyl, iso-C17) → CDP-1,2-diisoheptadecanoylglycerol (15-methyl-hexadecanoyl, iso-C17) + Diphosphate  (cytosol)
   Genes: SA69_RS27550 or WP_000922422.1
   MetaNetX MNXR80501

130. isoheptadecanoyl-CDPdiacylglycerolsn-glycerol-3-phosphate 3-phosphatidyltransferase, EC 2.7.8.5
   CDP-1,2-diisoheptadecanoylglycerol (15-methyl-hexadecanoyl, iso-C17) + Glycerol 3-phosphate → CMP + proton + Phosphatidylglycerophosphate (15-methyl-hexadecanoyl, iso-C17)  (cytosol)
   Genes: WP_001160192.1 or SA69_RS15080
   MetaNetX MNXR28716

131. isoheptadecanoyl-Phosphatidylglycerophosphate phosphohydrolase, EC 3.1.3.27
   Water + Phosphatidylglycerophosphate (15-methyl-hexadecanoyl, iso-C17) → Phosphatidylglycerol (15-methyl-hexadecanoyl, iso-C17) + hydrogenphosphate  (cytosol)
   Genes: (WP_000154063.1 or SA69_RS26635) or (WP_000948651.1 or SA69_RS24640)
   MetaNetX MNXR28722

132. isoheptadecanoyl-CDPdiacylglycerol-serine O-phosphatidyltransferase, EC 2.7.8.8
   CDP-1,2-diisoheptadecanoylglycerol (15-methyl-hexadecanoyl, iso-C17) + L-serine → CMP + proton + Phosphatidylserine (15-methyl-hexadecanoyl, iso-C17)  (cytosol)
   Genes: SA69_RS20420
   MetaNetX MNXR28683

133. isoheptadecanoyl-phosphatidylserine decarboxylase, EC 4.1.1.65
   proton + Phosphatidylserine (15-methyl-hexadecanoyl, iso-C17) → Carbon dioxide + Phosphatidylethanolamine (15-methyl-hexadecanoyl, iso-C17)  (cytosol)
   Genes: SA69_RS09100
   MetaNetX MNXR28689

134. Glycerol-3-Phosphate Dehydrogenase (NAD), EC 1.1.1.94
   Glycerol 3-phosphate + Nicotinamide adenine dinucleotide ⇌ Dihydroxyacetone phosphate + proton + Nicotinamide adenine dinucleotide - reduced  (cytosol)
   Genes: SA69_RS16295 or SA69_RS16295
   MetaNetX MNXR2438

135. Alkaline Phosphatase, EC 3.1.3.1
   Dihydroxyacetone phosphate + Water → glycerone + hydrogenphosphate  (cytosol)
   Genes: WP_000985574.1
   MetaNetX MNXR662

136. Acyl-CoA:glycerone-phosphate O-acyltransferase
   Acyl coenzyme A + Dihydroxyacetone phosphate ⇌ 1-acylglycerone 3-phosphate(2-) + Coenzyme A + proton  (cytosol)
   Genes: WP_001122767.1 or SA69_RS14805

137. glycerol-3-phosphate dehydrogenase (NADP), EC 1.1.1.94
   Glycerol 3-phosphate + Nicotinamide adenine dinucleotide phosphate → Dihydroxyacetone phosphate + proton + Nicotinamide adenine dinucleotide phosphate - reduced  (cytosol)
   Genes: SA69_RS16295 or SA69_RS16295
   Rhea 11099; KEGG R00844; MetaNetX MNXR99877

138. glycerol-3-phosphate dehydrogenase (ubiquinone-8), EC 1.1.99.5
   Glycerol 3-phosphate + Ubiquinone-8 → Dihydroxyacetone phosphate + Ubiquinol-8  (cytosol)
   Genes: WP_000448178.1
   MetaNetX MNXR69074

139. glycerol-3-phosphate dehydrogenase (menaquinone-8), EC 1.1.99.5
   Glycerol 3-phosphate + Menaquinone 8 → Dihydroxyacetone phosphate + Menaquinol 8  (cytosol)
   Genes: SA69_RS11220 or ((WP_000667161.1 or SA69_RS13855) and SA69_RS13850)
   MetaNetX MNXR26706

140. glycerol-3-phosphate dehydrogenase (demethylmenaquinone-8), EC 1.1.99.5
   2-Demethylmenaquinone 8 + Glycerol 3-phosphate → 2-Demethylmenaquinol 8 + Dihydroxyacetone phosphate  (cytosol)
   Genes: SA69_RS11220 or (SA69_RS13850 and (SA69_RS13855 or WP_000667161.1))
   MetaNetX MNXR69075

141. glycerol 3 phosphate dehydrogenase FAD irreversible
   Flavin adenine dinucleotide oxidized + Glycerol 3-phosphate → Dihydroxyacetone phosphate + Flavin adenine dinucleotide reduced  (cytosol)
   Genes: (SA69_RS13855 or WP_000667161.1) or SA69_RS11220 or SA69_RS13850 or WP_000448178.1

142. Phosphatidylserine syntase (n-C14:0), EC 2.7.8.8
   CDP-1,2-ditetradecanoylglycerol + L-serine → CMP + proton + phosphatidylserine (ditetradecanoyl, n-C14:0)  (cytosol)
   Genes: SA69_RS20420
   MetaNetX MNXR69813

143. Phosphatidylserine decarboxylase (n-C14:0), EC 4.1.1.65
   proton + phosphatidylserine (ditetradecanoyl, n-C14:0) → Carbon dioxide + phosphatidylethanolamine (ditetradecanoyl, n-C14:0)  (cytosol)
   Genes: SA69_RS09100
   MetaNetX MNXR69802

144. N-Acyl-L-amino-acid amidohydrolase
   N-Acyl-L-amino acid + Water ⇌ R total + proton + L-2-Amino acid  (cytosol)
   Genes: WP_001277822.1

145. CDP-choline:1-alkyl-2-acetylglycerol cholinephosphotransferase
   1-Alkyl-2-acetyl-sn-glycerol + CDPcholine ⇌ 2-Acetyl-1-alkyl-sn-glycero-3-phosphocholine + CMP + proton  (cytosol)
   Genes: WP_000052221.1

146. 6-carboxyhexanoate-CoA ligase, EC 6.2.1.14
   ATP + Coenzyme A + Pimelate → AMP + Pimeloyl-CoA + Diphosphate  (cytosol)
   MetaNetX MNXR1141

147. diacylglycerol kinase (n-C12:0), EC 2.7.1.107
   1,2-Diacyl-sn-glycerol (didodecanoyl, n-C12:0) + ATP → ADP + proton + 1,2-didodecanoyl-sn-glycerol 3-phosphate  (cytosol)
   Genes: WP_000002900.1 or SA69_RS14530
   MetaNetX MNXR94179

148. diacylglycerol kinase (n-C14:0), EC 2.7.1.107
   1,2-Diacyl-sn-glycerol (ditetradecanoyl, n-C14:0) + ATP → ADP + proton + 1,2-ditetradecanoyl-sn-glycerol 3-phosphate  (cytosol)
   Genes: WP_000002900.1 or SA69_RS14530
   MetaNetX MNXR94180

149. diacylglycerol kinase (n-C14:1), EC 2.7.1.107
   1,2-Diacyl-sn-glycerol (ditetradec-7-enoyl, n-C14:1) + ATP → ADP + proton + 1,2-ditetradec-7-enoyl-sn-glycerol 3-phosphate  (cytosol)
   Genes: SA69_RS14530 or WP_000002900.1
   MetaNetX MNXR94181

150. diacylglycerol kinase (n-C16:0), EC 2.7.1.107
   1,2-Diacyl-sn-glycerol (dihexadecanoyl, n-C16:0) + ATP → ADP + proton + 1,2-dihexadecanoyl-sn-glycerol 3-phosphate  (cytosol)
   Genes: WP_000002900.1 or SA69_RS14530
   MetaNetX MNXR82117

151. diacylglycerol kinase (n-C16:1), EC 2.7.1.107
   1,2-Diacyl-sn-glycerol (dihexadec-9-enoyl, n-C16:1) + ATP → ADP + proton + 1,2-dihexadec-9-enoyl-sn-glycerol 3-phosphate  (cytosol)
   Genes: WP_000002900.1 or SA69_RS14530
   MetaNetX MNXR94182

152. diacylglycerol kinase (n-C18:0), EC 2.7.1.107
   1,2-Diacyl-sn-glycerol (dioctadecanoyl, n-C18:0) + ATP → ADP + proton + 1,2-dioctadecanoyl-sn-glycerol 3-phosphate  (cytosol)
   Genes: SA69_RS14530 or WP_000002900.1
   MetaNetX MNXR94183

153. diacylglycerol kinase (n-C18:1), EC 2.7.1.107
   1,2-Diacyl-sn-glycerol (dioctadec-11-enoyl, n-C18:1) + ATP → ADP + proton + 1,2-dioctadec-11-enoyl-sn-glycerol 3-phosphate  (cytosol)
   Genes: WP_000002900.1 or SA69_RS14530
   MetaNetX MNXR94184

154. Ethanolamine-Phosphate Cytidylyltransferase, EC 2.7.7.14
   (2-Aminoethyl)phosphonate + CTP + proton → CMP-2-aminoethylphosphonate + Diphosphate  (cytosol)
   Genes: SA69_RS08605

155. Glycerophosphodiester Phosphodiesterase (Glycerophosphocholine), EC 3.1.4.2, 3.1.4.46
   sn-Glycero-3-phosphocholine + Water → Choline + Glycerol 3-phosphate + proton  (cytosol)
   Genes: (WP_000858952.1 or SA69_RS11350 or WP_000073548.1) or SA69_RS13840
   Rhea 16064; KEGG R01030; MetaNetX MNXR100410

156. Choline dehydrogenase (NADP)
   Choline + Nicotinamide adenine dinucleotide phosphate ⇌ betaine aldehyde + proton + Nicotinamide adenine dinucleotide phosphate - reduced  (cytosol)
   Genes: WP_000864936.1 or SA69_RS19240 or SA69_RS26805 or WP_000152567.1 or SA69_RS24830

157. Phosphatidylcholine:Sterol O-Acyltransferase, EC 2.3.1.43
   cholesterol + Phosphatidylcholine → lysophosphatidylcholine + cholesterol ester  (cytosol)
   Genes: WP_000118931.1 or SA69_RS25560
   Rhea 21207; KEGG R02114

158. Lysolecithin 2,3-acylmutase
   2-Acyl-Sn-Glycero-3-Phosphocholine ⇌ lysophosphatidylcholine  (cytosol)
   Genes: SA69_RS12215 or WP_000071169.1

159. anteisoheptadecanoyl-Diacylglycerol kinase, EC 2.7.1.107
   1,2-Dianteisoheptadecanoyl-sn-glycerol + ATP → ADP + proton + 1,2-dianteisoheptadecanoyl-sn-glycerol 3-phosphate (14-methyl-hexadecanoyl, anteiso-C17)  (cytosol)
   Genes: SA69_RS14530 or WP_000002900.1
   MetaNetX MNXR28711

160. anteisopentadecanoyl-Diacylglycerol kinase, EC 2.7.1.107
   1,2-Dianteisopentadecanoyl-sn-glycerol + ATP → ADP + proton + 1,2-dianteisopentadecanoyl-sn-glycerol 3-phosphate (12-methyl-tetradecanoyl, anteiso-C15)  (cytosol)
   Genes: WP_000002900.1 or SA69_RS14530
   MetaNetX MNXR28714

161. isoheptadecanoyl-Diacylglycerol kinase, EC 2.7.1.107
   1,2-Diisoheptadecanoyl-sn-glycerol + ATP → ADP + proton + 1,2-diisoheptadecanoyl-sn-glycerol 3-phosphate (15-methyl-hexadecanoyl, iso-C17)  (cytosol)
   Genes: WP_000002900.1 or SA69_RS14530
   MetaNetX MNXR28710

162. isohexadecanoyl-Diacylglycerol kinase, EC 2.7.1.107
   1,2-Diisohexadecanoyl-sn-glycerol + ATP → ADP + proton + 1,2-diisohexadecanoyl-sn-glycerol 3-phosphate (14-methyl-pentadecanoyl, iso-C16)  (cytosol)
   Genes: WP_000002900.1 or SA69_RS14530
   MetaNetX MNXR28715

163. isopentadecanoyl-Diacylglycerol kinase, EC 2.7.1.107
   1,2-Diisopentadecanoyl-sn-glycerol + ATP → ADP + proton + 1,2-diisopentadecanoyl-sn-glycerol 3-phosphate (13-methyl-tetradecanoyl, iso-C15)  (cytosol)
   Genes: SA69_RS14530 or WP_000002900.1
   MetaNetX MNXR28713

164. isotetradecanoyl-Diacylglycerol kinase, EC 2.7.1.107
   1,2-Diisotetradecanoyl-sn-glycerol + ATP → ADP + proton + 1,2-diisotetradecanoyl-sn-glycerol 3-phosphate (12-methyl-tridecanoyl, iso-C14)  (cytosol)
   Genes: SA69_RS14530 or WP_000002900.1
   MetaNetX MNXR28712

165. Lysophospholipase L1 (2-acylglycerophosphoethanolamine, n-C12:0), EC 3.1.1.5
   1-Acyl-sn-glycero-3-phosphoethanolamine (n-C12:0) + Water → laurate + sn-Glycero-3-phosphoethanolamine + proton  (cytosol)
   Genes: WP_000487685.1 or SA69_RS22105
   MetaNetX MNXR94194

166. Glycerophosphodiester phosphodiesterase (Glycerophosphoethanolamine), EC 3.1.4.46
   sn-Glycero-3-phosphoethanolamine + Water → Ethanolamine + Glycerol 3-phosphate + proton  (cytosol)
   Genes: (WP_000858952.1 or SA69_RS11350 or WP_000073548.1) or SA69_RS13840
   MetaNetX MNXR2803

167. Lysophospholipase L1 (2-acylglycerophosphoethanolamine, n-C14:0), EC 3.1.1.5
   1-Acyl-sn-glycero-3-phosphoethanolamine (n-C14:0) + Water → sn-Glycero-3-phosphoethanolamine + proton + tetradecanoate (n-C14:0)  (cytosol)
   Genes: SA69_RS22105 or WP_000487685.1
   MetaNetX MNXR3277

168. Lysophospholipase L1 (2-acylglycerophosphoethanolamine, n-C14:1), EC 3.1.1.5
   1-Acyl-sn-glycero-3-phosphoethanolamine (n-C14:1) + Water → sn-Glycero-3-phosphoethanolamine + proton + tetradecenoate (n-C14:1)  (cytosol)
   Genes: SA69_RS22105 or WP_000487685.1
   MetaNetX MNXR94195

169. Lysophospholipase L1 (2-acylglycerophosphoethanolamine, n-C16:0), EC 3.1.1.5
   1-Acyl-sn-glycero-3-phosphoethanolamine (n-C16:0) + Water → sn-Glycero-3-phosphoethanolamine + proton + Hexadecanoate (n-C16:0)  (cytosol)
   Genes: WP_000487685.1 or SA69_RS22105
   MetaNetX MNXR3279

170. Lysophospholipase L1 (2-acylglycerophosphoethanolamine, n-C16:1), EC 3.1.1.5
   1-Acyl-sn-glycero-3-phosphoethanolamine (n-C16:1) + Water → sn-Glycero-3-phosphoethanolamine + proton + Hexadecenoate (n-C16:1)  (cytosol)
   Genes: WP_000487685.1 or SA69_RS22105
   MetaNetX MNXR94196

171. Lysophospholipase L1 (2-acylglycerophosphoethanolamine, n-C18:0), EC 3.1.1.5
   1-Acyl-sn-glycero-3-phosphoethanolamine (n-C18:0) + Water → sn-Glycero-3-phosphoethanolamine + proton + octadecanoate (n-C18:0)  (cytosol)
   Genes: WP_000487685.1 or SA69_RS22105
   MetaNetX MNXR80382

172. Lysophospholipase L1 (2-acylglycerophosphoethanolamine, n-C18:1), EC 3.1.1.5
   1-Acyl-sn-glycero-3-phosphoethanolamine (n-C18:1) + Water → sn-Glycero-3-phosphoethanolamine + proton + octadecenoate (n-C18:1)  (cytosol)
   Genes: SA69_RS22105 or WP_000487685.1
   MetaNetX MNXR80383

173. Lysophospholipase L1 (2-acylglycerophosphoglycerol, n-C12:0), EC 3.1.1.5
   1-Acyl-sn-glycero-3-phosphoglycerol (n-C12:0) + Water → laurate + Glycerophosphoglycerol + proton  (cytosol)
   Genes: SA69_RS22105 or WP_000487685.1
   MetaNetX MNXR94197

174. Glycerophosphodiester phosphodiesterase (Glycerophosphoglycerol), EC 3.1.4.46
   Glycerophosphoglycerol + Water → Glycerol 3-phosphate + Glycerol + proton  (cytosol)
   Genes: (WP_000073548.1 or WP_000858952.1 or SA69_RS11350) or SA69_RS13840
   MetaNetX MNXR69183

175. Lysophospholipase L1 (2-acylglycerophosphoglycerol, n-C14:0), EC 3.1.1.5
   1-Acyl-sn-glycero-3-phosphoglycerol (n-C14:0) + Water → Glycerophosphoglycerol + proton + tetradecanoate (n-C14:0)  (cytosol)
   Genes: WP_000487685.1 or SA69_RS22105
   MetaNetX MNXR94198

176. Lysophospholipase L1 (2-acylglycerophosphoglycerol, n-C14:1), EC 3.1.1.5
   1-Acyl-sn-glycero-3-phosphoglycerol (n-C14:1) + Water → Glycerophosphoglycerol + proton + tetradecenoate (n-C14:1)  (cytosol)
   Genes: SA69_RS22105 or WP_000487685.1
   MetaNetX MNXR94199

177. Lysophospholipase L1 (2-acylglycerophosphoglycerol, n-C16:0), EC 3.1.1.5
   1-Acyl-sn-glycero-3-phosphoglycerol (n-C16:0) + Water → Glycerophosphoglycerol + proton + Hexadecanoate (n-C16:0)  (cytosol)
   Genes: SA69_RS22105 or WP_000487685.1
   MetaNetX MNXR94200

178. Lysophospholipase L1 (2-acylglycerophosphoglycerol, n-C16:1), EC 3.1.1.5
   1-Acyl-sn-glycero-3-phosphoglycerol (n-C16:1) + Water → Glycerophosphoglycerol + proton + Hexadecenoate (n-C16:1)  (cytosol)
   Genes: SA69_RS22105 or WP_000487685.1
   MetaNetX MNXR94201

179. Lysophospholipase L1 (2-acylglycerophosphoglycerol, n-C18:0), EC 3.1.1.5
   1-Acyl-sn-glycero-3-phosphoglycerol (n-C18:0) + Water → Glycerophosphoglycerol + proton + octadecanoate (n-C18:0)  (cytosol)
   Genes: WP_000487685.1 or SA69_RS22105
   MetaNetX MNXR94202

180. Lysophospholipase L1 (2-acylglycerophosphoglycerol, n-C18:1), EC 3.1.1.5
   1-Acyl-sn-glycero-3-phosphoglycerol (n-C18:1) + Water → Glycerophosphoglycerol + proton + octadecenoate (n-C18:1)  (cytosol)
   Genes: WP_000487685.1 or SA69_RS22105
   MetaNetX MNXR69346

181. Lysophospholipase L2 (2-acylglycerophosphotidate, n-C12:0), EC 3.1.1.5
   2-dodecanoyl-sn-glycerol 3-phosphate + Water → laurate + Glycerol 3-phosphate + 2 proton  (cytosol)
   Genes: SA69_RS22105 or WP_000487685.1
   MetaNetX MNXR69347

182. Lysophospholipase L2 (2-acylglycerophosphotidate, n-C14:0), EC 3.1.1.5
   2-tetradecanoyl-sn-glycerol 3-phosphate + Water → Glycerol 3-phosphate + 2 proton + tetradecanoate (n-C14:0)  (cytosol)
   Genes: WP_000487685.1 or SA69_RS22105
   MetaNetX MNXR69348

183. Lysophospholipase L2 (2-acylglycerophosphotidate, n-C14:1), EC 3.1.1.5
   2-tetradec-7-enoyl-sn-glycerol 3-phosphate + Water → Glycerol 3-phosphate + 2 proton + tetradecenoate (n-C14:1)  (cytosol)
   Genes: WP_000487685.1 or SA69_RS22105
   MetaNetX MNXR69349

184. Lysophospholipase L2 (2-acylglycerophosphotidate, n-C16:0), EC 3.1.1.5
   2-hexadecanoyl-sn-glycerol 3-phosphate + Water → Glycerol 3-phosphate + 2 proton + Hexadecanoate (n-C16:0)  (cytosol)
   Genes: WP_000487685.1 or SA69_RS22105
   MetaNetX MNXR83224

185. Lysophospholipase L2 (2-acylglycerophosphotidate, n-C16:1), EC 3.1.1.5
   2-hexadec-9-enoyl-sn-glycerol 3-phosphate + Water → Glycerol 3-phosphate + 2 proton + Hexadecenoate (n-C16:1)  (cytosol)
   Genes: SA69_RS22105 or WP_000487685.1
   MetaNetX MNXR80385

186. Lysophospholipase L2 (2-acylglycerophosphotidate, n-C18:0), EC 3.1.1.5
   2-octadecanoyl-sn-glycerol 3-phosphate + Water → Glycerol 3-phosphate + 2 proton + octadecanoate (n-C18:0)  (cytosol)
   Genes: SA69_RS22105 or WP_000487685.1
   MetaNetX MNXR83225

187. Lysophospholipase L2 (2-acylglycerophosphotidate, n-C18:1), EC 3.1.1.5
   2-octadec-11-enoyl-sn-glycerol 3-phosphate + Water → Glycerol 3-phosphate + 2 proton + octadecenoate (n-C18:1)  (cytosol)
   Genes: WP_000487685.1 or SA69_RS22105
   MetaNetX MNXR69352

188. Lysophospholipase L2 (2-acylglycerophosphoethanolamine, n-C12:0), EC 3.1.1.5
   2-Acyl-sn-glycero-3-phosphoethanolamine (n-C12:0) + Water → laurate + sn-Glycero-3-phosphoethanolamine + proton  (cytosol)
   Genes: WP_000487685.1 or SA69_RS22105
   MetaNetX MNXR94217

189. Lysophospholipase L2 (2-acylglycerophosphoethanolamine, n-C14:0), EC 3.1.1.5
   2-Acyl-sn-glycero-3-phosphoethanolamine (n-C14:0) + Water → sn-Glycero-3-phosphoethanolamine + proton + tetradecanoate (n-C14:0)  (cytosol)
   Genes: SA69_RS22105 or WP_000487685.1
   MetaNetX MNXR3312

190. Lysophospholipase L2 (2-acylglycerophosphoethanolamine, n-C14:1), EC 3.1.1.5
   2-Acyl-sn-glycero-3-phosphoethanolamine (n-C14:1) + Water → sn-Glycero-3-phosphoethanolamine + proton + tetradecenoate (n-C14:1)  (cytosol)
   Genes: WP_000487685.1 or SA69_RS22105
   MetaNetX MNXR94218

191. Lysophospholipase L2 (2-acylglycerophosphoethanolamine, n-C16:0), EC 3.1.1.5
   2-Acyl-sn-glycero-3-phosphoethanolamine (n-C16:0) + Water → sn-Glycero-3-phosphoethanolamine + proton + Hexadecanoate (n-C16:0)  (cytosol)
   Genes: WP_000487685.1 or SA69_RS22105
   MetaNetX MNXR69370

192. Lysophospholipase L2 (2-acylglycerophosphoethanolamine, n-C16:1), EC 3.1.1.5
   2-Acyl-sn-glycero-3-phosphoethanolamine (n-C16:1) + Water → sn-Glycero-3-phosphoethanolamine + proton + Hexadecenoate (n-C16:1)  (cytosol)
   Genes: SA69_RS22105 or WP_000487685.1
   MetaNetX MNXR94219

193. Lysophospholipase L2 (2-acylglycerophosphoethanolamine, n-C18:0), EC 3.1.1.5
   2-Acyl-sn-glycero-3-phosphoethanolamine (n-C18:0) + Water → sn-Glycero-3-phosphoethanolamine + proton + octadecanoate (n-C18:0)  (cytosol)
   Genes: WP_000487685.1 or SA69_RS22105
   MetaNetX MNXR69371

194. Lysophospholipase L2 (2-acylglycerophosphoethanolamine, n-C18:1), EC 3.1.1.5
   2-Acyl-sn-glycero-3-phosphoethanolamine (n-C18:1) + Water → sn-Glycero-3-phosphoethanolamine + proton + octadecenoate (n-C18:1)  (cytosol)
   Genes: SA69_RS22105 or WP_000487685.1
   MetaNetX MNXR94220

195. Lysophospholipase L2 (2-acylglycerophosphoglycerol, n-C12:0), EC 3.1.1.5
   2-Acyl-sn-glycero-3-phosphoglycerol (n-C12:0) + Water → laurate + Glycerophosphoglycerol + proton  (cytosol)
   Genes: WP_000487685.1 or SA69_RS22105
   MetaNetX MNXR94221

196. Lysophospholipase L2 (2-acylglycerophosphoglycerol, n-C14:0), EC 3.1.1.5
   2-Acyl-sn-glycero-3-phosphoglycerol (n-C14:0) + Water → Glycerophosphoglycerol + proton + tetradecanoate (n-C14:0)  (cytosol)
   Genes: SA69_RS22105 or WP_000487685.1
   MetaNetX MNXR94222

197. Lysophospholipase L2 (2-acylglycerophosphoglycerol, n-C14:1), EC 3.1.1.5
   2-Acyl-sn-glycero-3-phosphoglycerol (n-C14:1) + Water → Glycerophosphoglycerol + proton + tetradecenoate (n-C14:1)  (cytosol)
   Genes: WP_000487685.1 or SA69_RS22105
   MetaNetX MNXR94223

198. Lysophospholipase L2 (2-acylglycerophosphoglycerol, n-C16:0), EC 3.1.1.5
   2-Acyl-sn-glycero-3-phosphoglycerol (n-C16:0) + Water → Glycerophosphoglycerol + proton + Hexadecanoate (n-C16:0)  (cytosol)
   Genes: WP_000487685.1 or SA69_RS22105
   MetaNetX MNXR94224

199. Lysophospholipase L2 (2-acylglycerophosphoglycerol, n-C16:1), EC 3.1.1.5
   2-Acyl-sn-glycero-3-phosphoglycerol (n-C16:1) + Water → Glycerophosphoglycerol + proton + Hexadecenoate (n-C16:1)  (cytosol)
   Genes: WP_000487685.1 or SA69_RS22105
   MetaNetX MNXR94225

200. Lysophospholipase L2 (2-acylglycerophosphoglycerol, n-C18:0), EC 3.1.1.5
   2-Acyl-sn-glycero-3-phosphoglycerol (n-C18:0) + Water → Glycerophosphoglycerol + proton + octadecanoate (n-C18:0)  (cytosol)
   Genes: SA69_RS22105 or WP_000487685.1
   MetaNetX MNXR94226

201. Lysophospholipase L2 (2-acylglycerophosphoglycerol, n-C18:1), EC 3.1.1.5
   2-Acyl-sn-glycero-3-phosphoglycerol (n-C18:1) + Water → Glycerophosphoglycerol + proton + octadecenoate (n-C18:1)  (cytosol)
   Genes: SA69_RS22105 or WP_000487685.1
   MetaNetX MNXR94227

202. Serine-phosphoethanolamine ethanolaminephosphohydrolase
   Water + Serine phosphoethanolamine ⇌ O-phosphonatoethanaminium(1-) + proton + L-serine  (cytosol)
   Genes: SA69_RS24380

203. Phosphoethanolamine Cytidyltransferase, EC 2.7.7.14
   CTP + O-phosphonatoethanaminium(1-) + proton → CDP-ethanolamine(1-) + Diphosphate  (cytosol)
   Genes: SA69_RS08605
   Rhea 24595; KEGG R02038; MetaNetX MNXR102498

204. Alkyl Acylglycerol Phosphoethanolamine Transferase
   1-alkyl 2-acylglycerol + CDP-ethanolamine(1-) + proton → 1-alkyl 2-acylglycerol 3-phosphoethanolamine + CMP + Water  (cytosol)
   Genes: SA69_RS13440 or WP_000964138.1

205. S-Adenosyl-L-Methionine:Ethanolamine-Phosphate N-Methyltransferase, EC 2.1.1.103
   S-Adenosyl-L-methionine + O-phosphonatoethanaminium(1-) ⇌ N-methylethanolaminium phosphate(1-) + S-Adenosyl-L-homocysteine + proton  (cytosol)
   Genes: WP_000138962.1
   KEGG R02037; MetaNetX MNXR105345

206. CTP:N-methylethanolamine-phosphate cytidylyltransferase
   N-methylethanolaminium phosphate(1-) + CTP + proton ⇌ CDP-N-methylethanolamine + Diphosphate  (cytosol)
   Genes: WP_000741640.1 or SA69_RS11020

Subsystem: Glycerophospholipid metabolism